One subsystem of AGORA2 Escherichia coli AA86, a genome-scale metabolic model of Escherichia coli AA86, version 2.01: 1139 reactions (part 6 of 6).

- SCH 57871 [cytosol] -> SCH 57871 [periplasm]. beta-glucuronidase reaction product export SCH 57871, periplasmatic, no gene assigned.
- SCH 57871 [extracellular space] <-> SCH 57871 [periplasm]. SCH 57871 diffusion extracellular to periplasm, no gene assigned.
- selenite [extracellular space] <-> selenite [periplasm]. selenite diffusion extracellular to periplasm, no gene assigned.
- selenate [extracellular space] <-> selenate [periplasm]. selenate diffusion extracellular to periplasm, no gene assigned.
- D-serine [extracellular space] <-> D-serine [periplasm]. D-serine diffusion extracellular to periplasm, no gene assigned.
- proton [periplasm] + D-serine [periplasm] <-> proton [cytosol] + D-serine [cytosol]. d_Serine transport via proton symport, periplasmatic, no gene assigned.
- L-serine [extracellular space] <-> L-serine [periplasm]. L-serine diffusion extracellular to periplasm, no gene assigned.
- proton [periplasm] + L-serine [periplasm] -> proton [cytosol] + L-serine [cytosol]. Major Facilitator (Mfs) Tcdb:2.A.18.8.1, periplasmatic, no gene assigned.
- L-serine [periplasm] <-> L-serine [cytosol]. Major Facilitator (Mfs) Tcdb:2.A.1.44.1, periplasmatic, no gene assigned.
- Nw 1689 Acyl Glucuronide [extracellular space] <-> Nw 1689 Acyl Glucuronide [periplasm]. Nw 1689 Acyl Glucuronide diffusion extracellular to periplasm, no gene assigned.
- proton [periplasm] + Nw 1689 Acyl Glucuronide [periplasm] -> proton [cytosol] + Nw 1689 Acyl Glucuronide [cytosol]. Glucuronate transport in via proton symport Nw 1689 Acyl Glucuronide, periplasmatic, no gene assigned.
- Nw 1689 (N-Dealkylated Safinamide) [cytosol] -> Nw 1689 (N-Dealkylated Safinamide) [periplasm]. beta-glucuronidase reaction product export Nw 1689 (N-Dealkylated Safinamide), periplasmatic, no gene assigned.
- Nw 1689 (N-Dealkylated Safinamide) [extracellular space] <-> Nw 1689 (N-Dealkylated Safinamide) [periplasm]. Nw 1689 (N-Dealkylated Safinamide) diffusion extracellular to periplasm, no gene assigned.
- Sulfathiazole Glucuronide [extracellular space] <-> Sulfathiazole Glucuronide [periplasm]. Sulfathiazole Glucuronide diffusion extracellular to periplasm, no gene assigned.
- proton [periplasm] + Sulfathiazole Glucuronide [periplasm] -> proton [cytosol] + Sulfathiazole Glucuronide [cytosol]. Glucuronate transport in via proton symport Sulfathiazole Glucuronide, periplasmatic, no gene assigned.
- Sulfathiazole [cytosol] -> Sulfathiazole [periplasm]. beta-glucuronidase reaction product export Sulfathiazole, periplasmatic, no gene assigned.
- Sulfathiazole [extracellular space] <-> Sulfathiazole [periplasm]. Sulfathiazole diffusion extracellular to periplasm, no gene assigned.
- Siroheme [extracellular space] <-> Siroheme [periplasm]. Siroheme diffusion extracellular to periplasm, no gene assigned.
- ATP [cytosol] + Water [cytosol] + Siroheme [periplasm] -> ADP [cytosol] + proton [cytosol] + hydrogenphosphate [cytosol] + Siroheme [cytosol]. Siroheme transport via ABC system, periplasmatic, no gene assigned.
- simvastatin-acyl-glucuronide [extracellular space] <-> simvastatin-acyl-glucuronide [periplasm]. simvastatin-acyl-glucuronide diffusion extracellular to periplasm, no gene assigned.
- proton [periplasm] + simvastatin-acyl-glucuronide [periplasm] -> proton [cytosol] + simvastatin-acyl-glucuronide [cytosol]. Glucuronate transport in via proton symport simvastatin-acyl-glucuronide, periplasmatic, no gene assigned.
- 2-Sulfamoylacetylphenol Glucuronide [extracellular space] <-> 2-Sulfamoylacetylphenol Glucuronide [periplasm]. 2-Sulfamoylacetylphenol Glucuronide diffusion extracellular to periplasm, no gene assigned.
- proton [periplasm] + 2-Sulfamoylacetylphenol Glucuronide [periplasm] -> proton [cytosol] + 2-Sulfamoylacetylphenol Glucuronide [cytosol]. Glucuronate transport in via proton symport 2-Sulfamoylacetylphenol Glucuronide, periplasmatic, no gene assigned.
- 2-Sulfamoylacetylphenol [cytosol] -> 2-Sulfamoylacetylphenol [periplasm]. beta-glucuronidase reaction product export 2-Sulfamoylacetylphenol, periplasmatic, no gene assigned.
- 2-Sulfamoylacetylphenol [extracellular space] <-> 2-Sulfamoylacetylphenol [periplasm]. 2-Sulfamoylacetylphenol diffusion extracellular to periplasm, no gene assigned.
- simvastatin dihydroxy acid form [cytosol] -> simvastatin dihydroxy acid form [periplasm]. beta-glucuronidase reaction product export simvastatin dihydroxy acid form, periplasmatic, no gene assigned.
- simvastatin dihydroxy acid form [extracellular space] <-> simvastatin dihydroxy acid form [periplasm]. simvastatin dihydroxy acid form diffusion extracellular to periplasm, no gene assigned.
- SN38 glucuronide [extracellular space] <-> SN38 glucuronide [periplasm]. SN38 glucuronide diffusion extracellular to periplasm, no gene assigned.
- proton [periplasm] + SN38 glucuronide [periplasm] -> proton [cytosol] + SN38 glucuronide [cytosol]. Glucuronate transport in via proton symport SN38 glucuronide, periplasmatic, no gene assigned.
- SN-38 [cytosol] -> SN-38 [periplasm]. beta-glucuronidase reaction product export SN-38 (active metabolite of irinotecan), periplasmatic, no gene assigned.
- SN-38 [extracellular space] <-> SN-38 [periplasm]. SN-38 diffusion extracellular to periplasm, no gene assigned.
- sulfate [extracellular space] <-> sulfate [periplasm]. sulfate diffusion extracellular to periplasm, no gene assigned.
- proton [periplasm] + sulfate [periplasm] <-> proton [cytosol] + sulfate [cytosol]. sulfate transport in via proton symport, periplasmatic, no gene assigned.
- ATP [cytosol] + Water [cytosol] + sulfate [periplasm] -> ADP [cytosol] + proton [cytosol] + hydrogenphosphate [cytosol] + sulfate [cytosol]. sulfate transport via ABC system, periplasmatic (EC 3.6.3.25), no gene assigned.
- Spermidine [extracellular space] <-> Spermidine [periplasm]. Spermidine diffusion extracellular to periplasm, no gene assigned.
- ATP [cytosol] + Water [cytosol] + Spermidine [periplasm] -> ADP [cytosol] + proton [cytosol] + hydrogenphosphate [cytosol] + Spermidine [cytosol]. spermidine transport via ABC system, periplasmatic (EC 3.6.3.31), no gene assigned.
- Sulfinpyrazone Glucuronide [extracellular space] <-> Sulfinpyrazone Glucuronide [periplasm]. Sulfinpyrazone Glucuronide diffusion extracellular to periplasm, no gene assigned.
- proton [periplasm] + Sulfinpyrazone Glucuronide [periplasm] -> proton [cytosol] + Sulfinpyrazone Glucuronide [cytosol]. Glucuronate transport in via proton symport Sulfinpyrazone Glucuronide, periplasmatic, no gene assigned.
- Sulfinpyrazone Sulfone Glucuronide [extracellular space] <-> Sulfinpyrazone Sulfone Glucuronide [periplasm]. Sulfinpyrazone Sulfone Glucuronide diffusion extracellular to periplasm, no gene assigned.
- proton [periplasm] + Sulfinpyrazone Sulfone Glucuronide [periplasm] -> proton [cytosol] + Sulfinpyrazone Sulfone Glucuronide [cytosol]. Glucuronate transport in via proton symport Sulfinpyrazone Sulfone Glucuronide, periplasmatic, no gene assigned.
- Sulfinpyrazone Sulfone [cytosol] -> Sulfinpyrazone Sulfone [periplasm]. beta-glucuronidase reaction product export Sulfinpyrazone Sulfone, periplasmatic, no gene assigned.
- Sulfinpyrazone Sulfone [extracellular space] <-> Sulfinpyrazone Sulfone [periplasm]. Sulfinpyrazone Sulfone diffusion extracellular to periplasm, no gene assigned.
- Sulfinpyrazone [cytosol] -> Sulfinpyrazone [periplasm]. beta-glucuronidase reaction product export Sulfinpyrazone, periplasmatic, no gene assigned.
- Sulfinpyrazone [extracellular space] <-> Sulfinpyrazone [periplasm]. Sulfinpyrazone diffusion extracellular to periplasm, no gene assigned.
- Sitagliptin M3 (Ether Glucuronide Conjugate Of A Hydroxylated Derivative) [extracellular space] <-> Sitagliptin M3 (Ether Glucuronide Conjugate Of A Hydroxylated Derivative) [periplasm]. Sitagliptin M3 (Ether Glucuronide Conjugate Of A Hydroxylated Derivative) diffusion extracellular to periplasm, no gene assigned.
- proton [periplasm] + Sitagliptin M3 (Ether Glucuronide Conjugate Of A Hydroxylated Derivative) [periplasm] -> proton [cytosol] + Sitagliptin M3 (Ether Glucuronide Conjugate Of A Hydroxylated Derivative) [cytosol]. Glucuronate transport in via proton symport Sitagliptin M3 (Ether Glucuronide Conjugate Of A Hydroxylated Derivative), periplasm... <Preview truncated at 128 characters>, no gene assigned.
- Sitagliptin M4 (N-Carbomyl Glucuronide Conjugate) [extracellular space] <-> Sitagliptin M4 (N-Carbomyl Glucuronide Conjugate) [periplasm]. Sitagliptin M4 (N-Carbomyl Glucuronide Conjugate) diffusion extracellular to periplasm, no gene assigned.
- proton [periplasm] + Sitagliptin M4 (N-Carbomyl Glucuronide Conjugate) [periplasm] -> proton [cytosol] + Sitagliptin M4 (N-Carbomyl Glucuronide Conjugate) [cytosol]. Glucuronate transport in via proton symport Sitagliptin M4 (N-Carbomyl Glucuronide Conjugate), periplasmatic, no gene assigned.
- Sitagliptin [cytosol] -> Sitagliptin [periplasm]. beta-glucuronidase reaction product export Sitagliptin, periplasmatic, no gene assigned.
- Sitagliptin [extracellular space] <-> Sitagliptin [periplasm]. Sitagliptin diffusion extracellular to periplasm, no gene assigned.
- Stachyose [extracellular space] <-> Stachyose [periplasm]. Stachyose diffusion extracellular to periplasm, no gene assigned.
- ATP [cytosol] + Water [cytosol] + Stachyose [periplasm] -> ADP [cytosol] + proton [cytosol] + hydrogenphosphate [cytosol] + Stachyose [cytosol]. stachyose transport via ABC system (import), periplasmatic, no gene assigned.
- Sucrose [extracellular space] <-> Sucrose [periplasm]. Sucrose diffusion extracellular to periplasm, no gene assigned.
- Phosphoenolpyruvate [cytosol] + Sucrose [periplasm] -> Pyruvate [cytosol] + Sucrose 6-phosphate [cytosol]. sucrose transport via PEP:Pyr PTS, periplasmatic, no gene assigned.
- sulfoacetate [extracellular space] <-> sulfoacetate [periplasm]. sulfoacetate diffusion extracellular to periplasm, no gene assigned.
- ATP [cytosol] + Water [cytosol] + sulfoacetate [periplasm] -> ADP [cytosol] + proton [cytosol] + hydrogenphosphate [cytosol] + sulfoacetate [cytosol]. sulfoacetate transport via ABC system, periplasmatic, no gene assigned.
- S-4-Hydroxywarfarin Glucuronate [extracellular space] <-> S-4-Hydroxywarfarin Glucuronate [periplasm]. S-4-Hydroxywarfarin Glucuronate diffusion extracellular to periplasm, no gene assigned.
- S-4-Hydroxywarfarin Glucuronate [periplasm] + proton [periplasm] -> S-4-Hydroxywarfarin Glucuronate [cytosol] + proton [cytosol]. Glucuronate transport in via proton symport S-4-Hydroxywarfarin Glucuronate, periplasmatic, no gene assigned.
- S-4-Hydroxywarfarin [cytosol] -> S-4-Hydroxywarfarin [periplasm]. beta-glucuronidase reaction product export S-4-Hydroxywarfarin, periplasmatic, no gene assigned.
- S-4-Hydroxywarfarin [extracellular space] <-> S-4-Hydroxywarfarin [periplasm]. S-4-Hydroxywarfarin diffusion extracellular to periplasm, no gene assigned.
- S-6-Hydroxywarfarin Glucuronate [extracellular space] <-> S-6-Hydroxywarfarin Glucuronate [periplasm]. S-6-Hydroxywarfarin Glucuronate diffusion extracellular to periplasm, no gene assigned.
- S-6-Hydroxywarfarin Glucuronate [periplasm] + proton [periplasm] -> S-6-Hydroxywarfarin Glucuronate [cytosol] + proton [cytosol]. Glucuronate transport in via proton symport S-6-Hydroxywarfarin Glucuronate, periplasmatic, no gene assigned.
- S-6-Hydroxywarfarin [cytosol] -> S-6-Hydroxywarfarin [periplasm]. beta-glucuronidase reaction product export S-6-Hydroxywarfarin, periplasmatic, no gene assigned.
- S-6-Hydroxywarfarin [extracellular space] <-> S-6-Hydroxywarfarin [periplasm]. S-6-Hydroxywarfarin diffusion extracellular to periplasm, no gene assigned.
- D-Tagaturonate [extracellular space] <-> D-Tagaturonate [periplasm]. D-Tagaturonate diffusion extracellular to periplasm, no gene assigned.
- ATP [cytosol] + Water [cytosol] + D-Tagaturonate [periplasm] -> ADP [cytosol] + proton [cytosol] + hydrogenphosphate [cytosol] + D-Tagaturonate [cytosol]. D-Tagaturonate transport via ABC system, periplasmatic, no gene assigned.
- N-(2-Methyl-3-Chlorophenyl)-Anthranilic Acid [extracellular space] <-> N-(2-Methyl-3-Chlorophenyl)-Anthranilic Acid [periplasm]. N-(2-Methyl-3-Chlorophenyl)-Anthranilic Acid diffusion extracellular to periplasm, no gene assigned.
- proton [periplasm] + N-(2-Methyl-3-Chlorophenyl)-Anthranilic Acid [periplasm] -> proton [cytosol] + N-(2-Methyl-3-Chlorophenyl)-Anthranilic Acid [cytosol]. Glucuronate transport in via proton symport N-(2-Methyl-3-Chlorophenyl)-Anthranilic Acid, periplasmatic, no gene assigned.
- Taurine [extracellular space] <-> Taurine [periplasm]. Taurine diffusion extracellular to periplasm, no gene assigned.
- ATP [cytosol] + Water [cytosol] + Taurine [periplasm] -> ADP [cytosol] + proton [cytosol] + hydrogenphosphate [cytosol] + Taurine [cytosol]. taurine transport via ABC system, periplasmatic (EC 3.6.3.36), no gene assigned.
- taurocholate [extracellular space] <-> taurocholate [periplasm]. Taurocholate diffusion extracellular to periplasm, no gene assigned.
- taurochenodeoxycholate [extracellular space] <-> taurochenodeoxycholate [periplasm]. taurochenodeoxycholate diffusion extracellular to periplasm, no gene assigned.
- Taurodeoxycholic acid [extracellular space] <-> Taurodeoxycholic acid [periplasm]. Taurodeoxycholic acid diffusion extracellular to periplasm, no gene assigned.
- Troglitazone Glucuronide [extracellular space] <-> Troglitazone Glucuronide [periplasm]. Troglitazone Glucuronide diffusion extracellular to periplasm, no gene assigned.
- proton [periplasm] + Troglitazone Glucuronide [periplasm] -> proton [cytosol] + Troglitazone Glucuronide [cytosol]. Glucuronate transport in via proton symport Troglitazone Glucuronide, periplasmatic, no gene assigned.
- Troglitazone [cytosol] -> Troglitazone [periplasm]. beta-glucuronidase reaction product export Troglitazone, periplasmatic, no gene assigned.
- Troglitazone [extracellular space] <-> Troglitazone [periplasm]. Troglitazone diffusion extracellular to periplasm, no gene assigned.
- 5,6,7,8-Tetrahydrofolate [cytosol] -> 5,6,7,8-Tetrahydrofolate [periplasm]. Tetrahydrofolate secretion, periplasmatic, no gene assigned.
- 5,6,7,8-Tetrahydrofolate [extracellular space] <-> 5,6,7,8-Tetrahydrofolate [periplasm]. 5,6,7,8-Tetrahydrofolate diffusion extracellular to periplasm, no gene assigned.
- Thiamin [extracellular space] <-> Thiamin [periplasm]. Thiamin diffusion extracellular to periplasm, no gene assigned.
- ATP [cytosol] + Water [cytosol] + Thiamin [periplasm] -> ADP [cytosol] + proton [cytosol] + hydrogenphosphate [cytosol] + Thiamin [cytosol]. thiamine transport via ABC system, periplasmatic, no gene assigned.
- proton [cytosol] + Thiamin [periplasm] <-> proton [periplasm] + Thiamin [cytosol]. Thiamine Transport in via Proton Antiport, periplasmatic, no gene assigned.
- L-threonine [extracellular space] <-> L-threonine [periplasm]. L-threonine diffusion extracellular to periplasm, no gene assigned.
- proton [periplasm] + L-threonine [periplasm] <-> proton [cytosol] + L-threonine [cytosol]. L-threonine reversible transport via proton symport, periplasmatic, no gene assigned.
- thiomethyl-sulphoxide-conjugate-acetaminophen [cytosol] -> thiomethyl-sulphoxide-conjugate-acetaminophen [periplasm]. beta-glucuronidase reaction product export thiomethyl-sulphoxide-conjugate-acetaminophen, periplasmatic, no gene assigned.
- thiomethyl-sulphoxide-conjugate-acetaminophen [extracellular space] <-> thiomethyl-sulphoxide-conjugate-acetaminophen [periplasm]. thiomethyl-sulphoxide-conjugate-acetaminophen diffusion extracellular to periplasm, no gene assigned.
- Thymidine [extracellular space] <-> Thymidine [periplasm]. Thymidine diffusion extracellular to periplasm, no gene assigned.
- proton [periplasm] + Thymidine [periplasm] <-> proton [cytosol] + Thymidine [cytosol]. Thymidine Transport in via Proton Symport Reversible, periplasmatic, no gene assigned.
- Tolfenamic Acid 1A [cytosol] -> Tolfenamic Acid 1A [periplasm]. beta-glucuronidase reaction product export Tolfenamic Acid 1A, periplasmatic, no gene assigned.
- Tolfenamic Acid 1A [extracellular space] <-> Tolfenamic Acid 1A [periplasm]. Tolfenamic Acid 1A diffusion extracellular to periplasm, no gene assigned.
- Tolfenamic Acid 1B [cytosol] -> Tolfenamic Acid 1B [periplasm]. beta-glucuronidase reaction product export Tolfenamic Acid 1B, periplasmatic, no gene assigned.
- Tolfenamic Acid 1B [extracellular space] <-> Tolfenamic Acid 1B [periplasm]. Tolfenamic Acid 1B diffusion extracellular to periplasm, no gene assigned.
- Tolfenamic Acid 1X [cytosol] -> Tolfenamic Acid 1X [periplasm]. beta-glucuronidase reaction product export Tolfenamic Acid 1X, periplasmatic, no gene assigned.
- Tolfenamic Acid 1X [extracellular space] <-> Tolfenamic Acid 1X [periplasm]. Tolfenamic Acid 1X diffusion extracellular to periplasm, no gene assigned.
- Tolfenamic Acid 2A [cytosol] -> Tolfenamic Acid 2A [periplasm]. beta-glucuronidase reaction product export Tolfenamic Acid 2A, periplasmatic, no gene assigned.
- Tolfenamic Acid 2A [extracellular space] <-> Tolfenamic Acid 2A [periplasm]. Tolfenamic Acid 2A diffusion extracellular to periplasm, no gene assigned.
- Tolfenamic Acid 2 [cytosol] -> Tolfenamic Acid 2 [periplasm]. beta-glucuronidase reaction product export Tolfenamic Acid 2, periplasmatic, no gene assigned.
- Tolfenamic Acid 2 [extracellular space] <-> Tolfenamic Acid 2 [periplasm]. Tolfenamic Acid 2 diffusion extracellular to periplasm, no gene assigned.
- Tolfenamic Acid 3 [cytosol] -> Tolfenamic Acid 3 [periplasm]. beta-glucuronidase reaction product export Tolfenamic Acid 3, periplasmatic, no gene assigned.
- Tolfenamic Acid 3 [extracellular space] <-> Tolfenamic Acid 3 [periplasm]. Tolfenamic Acid 3 diffusion extracellular to periplasm, no gene assigned.
- Tolfenamic Acid 4 [cytosol] -> Tolfenamic Acid 4 [periplasm]. beta-glucuronidase reaction product export Tolfenamic Acid 4, periplasmatic, no gene assigned.
- Tolfenamic Acid 4 [extracellular space] <-> Tolfenamic Acid 4 [periplasm]. Tolfenamic Acid 4 diffusion extracellular to periplasm, no gene assigned.
- N-(2-Hydroxymethyl-3-Chlorophenyl)-Anthranilic Acid [extracellular space] <-> N-(2-Hydroxymethyl-3-Chlorophenyl)-Anthranilic Acid [periplasm]. N-(2-Hydroxymethyl-3-Chlorophenyl)-Anthranilic Acid  diffusion extracellular to periplasm, no gene assigned.
- proton [periplasm] + N-(2-Hydroxymethyl-3-Chlorophenyl)-Anthranilic Acid [periplasm] -> proton [cytosol] + N-(2-Hydroxymethyl-3-Chlorophenyl)-Anthranilic Acid [cytosol]. Glucuronate transport in via proton symport N-(2-Hydroxymethyl-3-Chlorophenyl)-Anthranilic Acid, periplasmatic, no gene assigned.
- N-(2-Hydroxymethyl-3-Chloro-4-Hydroxyphenyl)-Anthranilic Acid [extracellular space] <-> N-(2-Hydroxymethyl-3-Chloro-4-Hydroxyphenyl)-Anthranilic Acid [periplasm]. N-(2-Hydroxymethyl-3-Chloro-4-Hydroxyphenyl)-Anthranilic Acid  diffusion extracellular to periplasm, no gene assigned.
- proton [periplasm] + N-(2-Hydroxymethyl-3-Chloro-4-Hydroxyphenyl)-Anthranilic Acid [periplasm] -> proton [cytosol] + N-(2-Hydroxymethyl-3-Chloro-4-Hydroxyphenyl)-Anthranilic Acid [cytosol]. Glucuronate transport in via proton symport N-(2-Hydroxymethyl-3-Chloro-4-Hydroxyphenyl)-Anthranilic Acid, periplasmatic, no gene assigned.
- N-(2-Formyl-3-Chlorophenyl) Anthranilic Acid [extracellular space] <-> N-(2-Formyl-3-Chlorophenyl) Anthranilic Acid [periplasm]. N-(2-Formyl-3-Chlorophenyl) Anthranilic Acid  diffusion extracellular to periplasm, no gene assigned.
- proton [periplasm] + N-(2-Formyl-3-Chlorophenyl) Anthranilic Acid [periplasm] -> proton [cytosol] + N-(2-Formyl-3-Chlorophenyl) Anthranilic Acid [cytosol]. Glucuronate transport in via proton symport N-(2-Formyl-3-Chlorophenyl) Anthranilic Acid, periplasmatic, no gene assigned.
- Tolfenamic Acid M4A [extracellular space] <-> Tolfenamic Acid M4A [periplasm]. Tolfenamic Acid M4A diffusion extracellular to periplasm, no gene assigned.
- proton [periplasm] + Tolfenamic Acid M4A [periplasm] -> proton [cytosol] + Tolfenamic Acid M4A [cytosol]. Glucuronate transport in via proton symport Tolfenamic Acid M4A, periplasmatic, no gene assigned.
- N-(2-Methyl-3- Chloro-4-Hydroxyphenyl)-Anthranilic Acid [extracellular space] <-> N-(2-Methyl-3- Chloro-4-Hydroxyphenyl)-Anthranilic Acid [periplasm]. N-(2-Methyl-3- Chloro-4-Hydroxyphenyl)-Anthranilic Acid  diffusion extracellular to periplasm, no gene assigned.
- proton [periplasm] + N-(2-Methyl-3- Chloro-4-Hydroxyphenyl)-Anthranilic Acid [periplasm] -> proton [cytosol] + N-(2-Methyl-3- Chloro-4-Hydroxyphenyl)-Anthranilic Acid [cytosol]. Glucuronate transport in via proton symport N-(2-Methyl-3- Chloro-4-Hydroxyphenyl)-Anthranilic Acid, periplasmatic, no gene assigned.
- Tolfenamic Acid M5A [extracellular space] <-> Tolfenamic Acid M5A [periplasm]. Tolfenamic Acid M5A diffusion extracellular to periplasm, no gene assigned.
- proton [periplasm] + Tolfenamic Acid M5A [periplasm] -> proton [cytosol] + Tolfenamic Acid M5A [cytosol]. Glucuronate transport in via proton symport Tolfenamic Acid M5A, periplasmatic, no gene assigned.
- Tolfenamic Acid M5B [extracellular space] <-> Tolfenamic Acid M5B [periplasm]. Tolfenamic Acid M5B diffusion extracellular to periplasm, no gene assigned.
- proton [periplasm] + Tolfenamic Acid M5B [periplasm] -> proton [cytosol] + Tolfenamic Acid M5B [cytosol]. Glucuronate transport in via proton symport Tolfenamic Acid M5B, periplasmatic, no gene assigned.
- N-(2-Methyl-3-Chloro-5-Hydroxyphenyl)-Anthranilic Acid [extracellular space] <-> N-(2-Methyl-3-Chloro-5-Hydroxyphenyl)-Anthranilic Acid [periplasm]. N-(2-Methyl-3-Chloro-5-Hydroxyphenyl)-Anthranilic Acid  diffusion extracellular to periplasm, no gene assigned.
- proton [periplasm] + N-(2-Methyl-3-Chloro-5-Hydroxyphenyl)-Anthranilic Acid [periplasm] -> proton [cytosol] + N-(2-Methyl-3-Chloro-5-Hydroxyphenyl)-Anthranilic Acid [cytosol]. Glucuronate transport in via proton symport N-(2-Methyl-3-Chloro-5-Hydroxyphenyl)-Anthranilic Acid, periplasmatic, no gene assigned.
- N-(2-Methyl-3-Chloro-5-Hydroxyphenyl)-Anthranilic Acid [cytosol] -> N-(2-Methyl-3-Chloro-5-Hydroxyphenyl)-Anthranilic Acid [periplasm]. beta-glucuronidase reaction product export N-(2-Methyl-3-Chloro-5-Hydroxyphenyl)-Anthranilic Acid, periplasmatic, no gene assigned.
- N-(2-Carboxy-3-Chlorophenyl)-Anthranilic Acid [extracellular space] <-> N-(2-Carboxy-3-Chlorophenyl)-Anthranilic Acid [periplasm]. N-(2-Carboxy-3-Chlorophenyl)-Anthranilic Acid  diffusion extracellular to periplasm, no gene assigned.
- proton [periplasm] + N-(2-Carboxy-3-Chlorophenyl)-Anthranilic Acid [periplasm] -> proton [cytosol] + N-(2-Carboxy-3-Chlorophenyl)-Anthranilic Acid [cytosol]. Glucuronate transport in via proton symport N-(2-Carboxy-3-Chlorophenyl)-Anthranilic Acid, periplasmatic, no gene assigned.
- N-(2-Methyl-3-Chloro-4-Metoxyphenyl)-Anthranilic Acid [extracellular space] <-> N-(2-Methyl-3-Chloro-4-Metoxyphenyl)-Anthranilic Acid [periplasm]. N-(2-Methyl-3-Chloro-4-Metoxyphenyl)-Anthranilic Acid  diffusion extracellular to periplasm, no gene assigned.
- proton [periplasm] + N-(2-Methyl-3-Chloro-4-Metoxyphenyl)-Anthranilic Acid [periplasm] -> proton [cytosol] + N-(2-Methyl-3-Chloro-4-Metoxyphenyl)-Anthranilic Acid [cytosol]. Glucuronate transport in via proton symport N-(2-Methyl-3-Chloro-4-Metoxyphenyl)-Anthranilic Acid, periplasmatic, no gene assigned.
- Tolfenamic Acid [cytosol] -> Tolfenamic Acid [periplasm]. beta-glucuronidase reaction product export Tolfenamic Acid, periplasmatic, no gene assigned.
- Tolfenamic Acid [extracellular space] <-> Tolfenamic Acid [periplasm]. Tolfenamic Acid diffusion extracellular to periplasm, no gene assigned.
- Telmisartan Glucuronide [extracellular space] <-> Telmisartan Glucuronide [periplasm]. Telmisartan Glucuronide diffusion extracellular to periplasm, no gene assigned.
- proton [periplasm] + Telmisartan Glucuronide [periplasm] -> proton [cytosol] + Telmisartan Glucuronide [cytosol]. Glucuronate transport in via proton symport Telmisartan Glucuronide, periplasmatic, no gene assigned.
- Telmisartan [cytosol] -> Telmisartan [periplasm]. beta-glucuronidase reaction product export Telmisartan, periplasmatic, no gene assigned.
- Telmisartan [extracellular space] <-> Telmisartan [periplasm]. Telmisartan diffusion extracellular to periplasm, no gene assigned.
- thiomethyl-conjugate-acetaminophen [cytosol] -> thiomethyl-conjugate-acetaminophen [periplasm]. beta-glucuronidase reaction product export thiomethyl-conjugate-acetaminophen, periplasmatic, no gene assigned.
- thiomethyl-conjugate-acetaminophen [extracellular space] <-> thiomethyl-conjugate-acetaminophen [periplasm]. thiomethyl-conjugate-acetaminophen diffusion extracellular to periplasm, no gene assigned.
- Trimethylamine N-oxide [extracellular space] <-> Trimethylamine N-oxide [periplasm]. Trimethylamine N-oxide diffusion extracellular to periplasm, no gene assigned.
- trimethylamine [extracellular space] <-> trimethylamine [periplasm]. trimethylamine diffusion extracellular to periplasm, no gene assigned.
- Tolcapone N-Acetyl Amino Glucuronide [extracellular space] <-> Tolcapone N-Acetyl Amino Glucuronide [periplasm]. Tolcapone N-Acetyl Amino Glucuronide diffusion extracellular to periplasm, no gene assigned.
- proton [periplasm] + Tolcapone N-Acetyl Amino Glucuronide [periplasm] -> proton [cytosol] + Tolcapone N-Acetyl Amino Glucuronide [cytosol]. Glucuronate transport in via proton symport Tolcapone N-Acetyl Amino Glucuronide, periplasmatic, no gene assigned.
- Tolcapone N-Acetyl Amino Metabolite [cytosol] -> Tolcapone N-Acetyl Amino Metabolite [periplasm]. beta-glucuronidase reaction product export Tolcapone N-Acetyl Amino Metabolite, periplasmatic, no gene assigned.
- Tolcapone N-Acetyl Amino Metabolite [extracellular space] <-> Tolcapone N-Acetyl Amino Metabolite [periplasm]. Tolcapone N-Acetyl Amino Metabolite diffusion extracellular to periplasm, no gene assigned.
- Tolcapone Amine Glucuronide [extracellular space] <-> Tolcapone Amine Glucuronide [periplasm]. Tolcapone Amine Glucuronide diffusion extracellular to periplasm, no gene assigned.
- proton [periplasm] + Tolcapone Amine Glucuronide [periplasm] -> proton [cytosol] + Tolcapone Amine Glucuronide [cytosol]. Glucuronate transport in via proton symport Tolcapone Amine Glucuronide, periplasmatic, no gene assigned.
- Tolcapone Amine Derivative [cytosol] -> Tolcapone Amine Derivative [periplasm]. beta-glucuronidase reaction product export Tolcapone Amine Derivative, periplasmatic, no gene assigned.
- Tolcapone Amine Derivative [extracellular space] <-> Tolcapone Amine Derivative [periplasm]. Tolcapone Amine Derivative diffusion extracellular to periplasm, no gene assigned.
- Tolcapone 3-Beta-D-Glucuronide [extracellular space] <-> Tolcapone 3-Beta-D-Glucuronide [periplasm]. Tolcapone 3-Beta-D-Glucuronide diffusion extracellular to periplasm, no gene assigned.
- proton [periplasm] + Tolcapone 3-Beta-D-Glucuronide [periplasm] -> proton [cytosol] + Tolcapone 3-Beta-D-Glucuronide [cytosol]. Glucuronate transport in via proton symport Tolcapone 3-Beta-D-Glucuronide, periplasmatic, no gene assigned.
- Tolcapone [cytosol] -> Tolcapone [periplasm]. beta-glucuronidase reaction product export Tolcapone?Ñ?è, periplasmatic, no gene assigned.
- Tolcapone [extracellular space] <-> Tolcapone [periplasm]. Tolcapone?Ñ?è diffusion extracellular to periplasm, no gene assigned.
- Tempol Hydroxylamine [cytosol] -> Tempol Hydroxylamine [periplasm]. beta-glucuronidase reaction product export Tempol Hydroxylamine, periplasmatic, no gene assigned.
- Tempol Hydroxylamine [extracellular space] <-> Tempol Hydroxylamine [periplasm]. Tempol Hydroxylamine diffusion extracellular to periplasm, no gene assigned.
- Tempol 1-O-Glucuronide And 4-O-Glucoside [extracellular space] <-> Tempol 1-O-Glucuronide And 4-O-Glucoside [periplasm]. Tempol 1-O-Glucuronide And 4-O-Glucoside diffusion extracellular to periplasm, no gene assigned.
- proton [periplasm] + Tempol 1-O-Glucuronide And 4-O-Glucoside [periplasm] -> proton [cytosol] + Tempol 1-O-Glucuronide And 4-O-Glucoside [cytosol]. Glucuronate transport in via proton symport Tempol 1-O-Glucuronide And 4-O-Glucoside, periplasmatic, no gene assigned.
- Tempol 4-O-Glucuronide [extracellular space] <-> Tempol 4-O-Glucuronide [periplasm]. Tempol 4-O-Glucuronide diffusion extracellular to periplasm, no gene assigned.
- proton [periplasm] + Tempol 4-O-Glucuronide [periplasm] -> proton [cytosol] + Tempol 4-O-Glucuronide [cytosol]. Glucuronate transport in via proton symport Tempol 4-O-Glucuronide, periplasmatic, no gene assigned.
- Tempol 4-O-Glucoside [cytosol] -> Tempol 4-O-Glucoside [periplasm]. beta-glucuronidase reaction product export Tempol 4-O-Glucoside, periplasmatic, no gene assigned.
- Tempol 4-O-Glucoside [extracellular space] <-> Tempol 4-O-Glucoside [periplasm]. Tempol 4-O-Glucoside diffusion extracellular to periplasm, no gene assigned.
- Trehalose [extracellular space] <-> Trehalose [periplasm]. Trehalose diffusion extracellular to periplasm, no gene assigned.
- Phosphoenolpyruvate [cytosol] + Trehalose [periplasm] -> Pyruvate [cytosol] + alpha,alpha-Trehalose 6-phosphate [cytosol]. trehalose transport via PEP:Pyr PTS, periplasmatic (EC 2.7.1.69), no gene assigned.
- L-tryptophan [extracellular space] <-> L-tryptophan [periplasm]. L-tryptophan diffusion extracellular to periplasm, no gene assigned.
- proton [periplasm] + L-tryptophan [periplasm] <-> proton [cytosol] + L-tryptophan [cytosol]. L-tryptophan reversible transport via proton symport, periplasmatic, no gene assigned.
- thiomethyl-sulphoxide-acetaminophen-glucuronide [extracellular space] <-> thiomethyl-sulphoxide-acetaminophen-glucuronide [periplasm]. thiomethyl-sulphoxide-acetaminophen-glucuronide diffusion extracellular to periplasm, no gene assigned.
- proton [periplasm] + thiomethyl-sulphoxide-acetaminophen-glucuronide [periplasm] -> proton [cytosol] + thiomethyl-sulphoxide-acetaminophen-glucuronide [cytosol]. Glucuronate transport in via proton symport thiomethyl-sulphoxide-acetaminophen-glucuronide, periplasmatic, no gene assigned.
- thiosulfate(2-) [extracellular space] <-> thiosulfate(2-) [periplasm]. thiosulfate(2-) diffusion extracellular to periplasm, no gene assigned.
- ATP [cytosol] + Water [cytosol] + thiosulfate(2-) [periplasm] -> ADP [cytosol] + proton [cytosol] + hydrogenphosphate [cytosol] + thiosulfate(2-) [cytosol]. thiosulfate transport via ABC system, periplasmatic (EC 3.6.3.25), no gene assigned.
- tetradecanoate (n-C14:0) [extracellular space] <-> tetradecanoate (n-C14:0) [periplasm]. tetradecanoate (n-C14:0) diffusion extracellular to periplasm, no gene assigned.
- proton [periplasm] + tetradecanoate (n-C14:0) [periplasm] -> proton [cytosol] + tetradecanoate (n-C14:0) [cytosol]. Tetradecanoate transport via proton symport, periplasmatic, no gene assigned.
- L-tyrosine [extracellular space] <-> L-tyrosine [periplasm]. L-tyrosine diffusion extracellular to periplasm, no gene assigned.
- proton [periplasm] + L-tyrosine [periplasm] <-> proton [cytosol] + L-tyrosine [cytosol]. L-tyrosine reversible transport via proton symport, periplasmatic, no gene assigned.
- uracil [extracellular space] <-> uracil [periplasm]. uracil diffusion extracellular to periplasm, no gene assigned.
- proton [periplasm] + uracil [periplasm] -> proton [cytosol] + uracil [cytosol]. uracil transport in via proton symport, periplasmatic, no gene assigned.
- Uridine [extracellular space] <-> Uridine [periplasm]. Uridine diffusion extracellular to periplasm, no gene assigned.
- proton [periplasm] + Uridine [periplasm] <-> proton [cytosol] + Uridine [cytosol]. Uridine Transport in via Proton Symport Reversible, periplasmatic, no gene assigned.
- L-valine [extracellular space] <-> L-valine [periplasm]. L-valine diffusion extracellular to periplasm, no gene assigned.
- ATP [cytosol] + Water [cytosol] + L-valine [periplasm] -> ADP [cytosol] + proton [cytosol] + hydrogenphosphate [cytosol] + L-valine [cytosol]. L-valine transport via ABC system, periplasmatic, no gene assigned.
- proton [periplasm] + L-valine [periplasm] <-> proton [cytosol] + L-valine [cytosol]. L-valine reversible transport via proton symport, periplasmatic, no gene assigned.
- Xanthine [extracellular space] <-> Xanthine [periplasm]. Xanthine diffusion extracellular to periplasm, no gene assigned.
- proton [periplasm] + Xanthine [periplasm] -> proton [cytosol] + Xanthine [cytosol]. xanthine transport in via proton symport, periplasmatic, no gene assigned.
- xanthosine [extracellular space] <-> xanthosine [periplasm]. xanthosine diffusion extracellular to periplasm, no gene assigned.
- proton [periplasm] + xanthosine [periplasm] <-> proton [cytosol] + xanthosine [cytosol]. Xanthosine transport via proton symport (periplasm), periplasmatic, no gene assigned.
- aldehydo-D-xylose [extracellular space] <-> aldehydo-D-xylose [periplasm]. aldehydo-D-xylose diffusion extracellular to periplasm, no gene assigned.
- ATP [cytosol] + Water [cytosol] + aldehydo-D-xylose [periplasm] -> ADP [cytosol] + proton [cytosol] + hydrogenphosphate [cytosol] + aldehydo-D-xylose [cytosol]. D-xylose transport via ABC system, periplasmatic, no gene assigned.
- aldehydo-D-xylose [periplasm] <-> aldehydo-D-xylose [cytosol]. D-Xylose Reversible Transport, periplasmatic, no gene assigned.
- Zinc [extracellular space] <-> Zinc [periplasm]. Zinc diffusion extracellular to periplasm, no gene assigned.
- ATP [cytosol] + Water [cytosol] + Zinc [periplasm] -> ADP [cytosol] + proton [cytosol] + hydrogenphosphate [cytosol] + Zinc [cytosol]. zinc transport via ABC system, periplasmatic (EC 3.6.3.5), no gene assigned.

Subsystem: Transport, periplasmatic